One subsystem of AGORA2 Escherichia coli KTE153, a genome-scale metabolic model of Escherichia coli KTE153, version 2.01: 29 reactions and 33 genes.

reaction | equation | compartment | EC | gene rule | PMID
4-amino-4-deoxychorismate synthase | chorismate + L-glutamine → 4-amino-4-deoxychorismate + L-glutamate | cytosol | 2.6.1.85 | 1169393.3.1903_22.peg or 1169393.3.3532_21.peg | -
4-aminobenzoate synthase | 4-amino-4-deoxychorismate → 4-Aminobenzoate + H+ + Pyruvate | cytosol | 4.1.3.38 | 1169393.3.1183.peg | -
dihydropteroate synthase | 2-Amino-4-hydroxy-6-hydroxymethyl-7,8-dihydropteridine + 4-Aminobenzoate → Dihydropteroate + H2O | cytosol | 2.5.1.15 | (WP_000764731.1 or WKA_RS07040) or WP_000445243.1 | -
dihydrofolate synthase | ATP + Dihydropteroate + L-glutamate → ADP + 7,8-Dihydrofolate + H+ + phosphate | cytosol | 6.3.2.12 | 1169393.3.2496_11_19.peg | -
dihydrofolate reductase | 7,8-Dihydrofolate + NADP+ ⇌ Folate + NADPH | cytosol | 1.5.1.3 | WKA_RS14910 or (WP_000624375.1 or WKA_RS22120) | -
Dihydrofolate Reductase | 7,8-Dihydrofolate + H+ + NADPH ⇌ NADP+ + 5,6,7,8-Tetrahydrofolate | cytosol | 1.5.1.3 | 1169393.3.164_12.peg | -
5-Formyltetrahydrofolate:L-glutamate N-formiminotransferase | 5-formyltetrahydrofolate(2-) + L-glutamate ⇌ H+ + N-Formyl-L-glutamate + 5,6,7,8-Tetrahydrofolate | cytosol | - | WP_000004425.1 or WKA_RS06525 | -
TetrahydrofolateL-glutamate gamma-ligase (ADP-forming) | ATP + L-glutamate + 5,6,7,8-Tetrahydrofolate → ADP + H+ + phosphate + Tetrahydrofolyl-[Glu](2) | cytosol | 6.3.2.17 | 1169393.3.2496_11_19.peg | -
Glutamate formiminotransferase (EC 2.1.2.5) @ Glutamate formyltransferase | 5-Formiminotetrahydrofolate + L-glutamate ⇌ N-Formimidoyl-L-glutamate + H+ + 5,6,7,8-Tetrahydrofolate | cytosol | 2.1.2.5 | WP_000004425.1 or WKA_RS06525 | -
Glycine Cleavage System | Glycine + NAD+ + 5,6,7,8-Tetrahydrofolate → CO2 + 5,10-Methylenetetrahydrofolate + NADH + Ammonium | cytosol | 2.1.2.10 | WKA_RS10385 or WP_001028626.1 | -
methylenetetrahydrofolate reductase NADPH2 | 5-Methyltetrahydrofolate + NADP+ ⇌ 2 H+ + 5,10-Methylenetetrahydrofolate + NADPH | cytosol | 1.5.1.20 | WKA_RS02930 or WP_000007515.1 | -
Methylenetetrahydrofolate Dehydrogenase (NADP) | 5,10-Methylenetetrahydrofolate + NADP+ ⇌ 5,10-Methenyltetrahydrofolate + NADPH | cytosol | 1.5.1.5 | WKA_RS19760 and WKA_RS19760 | -
aminomethyltransferase | 5-formyltetrahydrofolate(2-) + H+ ⇌ H2O + 5,10-Methenyltetrahydrofolate | cytosol | - | WKA_RS10385 or WP_001028626.1 | -
Methenyltetrahydrofolate Cyclohydrolase | H2O + 5,10-Methenyltetrahydrofolate ⇌ 10-Formyltetrahydrofolate + H+ | cytosol | 3.5.4.9 | WKA_RS19760 and WKA_RS19760 | -
Folylpolyglutamate Synthetase (10Fthf) | 10-Formyltetrahydrofolate + ATP + 4 L-glutamate → 10-formyltetrahydrofolate-[Glu](5) + ADP + 3 H2O + H+ + phosphate | cytosol | 6.3.2.17 | WKA_RS11125 and WKA_RS11125 | -
formyltetrahydrofolate deformylase | 10-Formyltetrahydrofolate + H2O → Formate + H+ + 5,6,7,8-Tetrahydrofolate | cytosol | 3.5.1.10 | WP_000555849.1 or WKA_RS16365 | -
rxn03005 | N2-Formyl-N1-(5-phospho-D-ribosyl)glycinamide + 2 H+ + 5,6,7,8-Tetrahydrofolate ⇌ N1-(5-Phospho-D-ribosyl)glycinamide + H2O + 5,10-Methenyltetrahydrofolate | cytosol | - | WP_001028626.1 or WKA_RS10385 | -
dihydropteroate synthase | 2-Amino-4-hydroxy-6-hydroxymethyl-7,8-dihydropteridine diphosphate + 4-Aminobenzoate → Dihydropteroate + Diphosphate | cytosol | 2.5.1.15 | 1169393.3.3352.peg | -
alkaline phosphatase (Dihydroneopterin) | 7,8-dihydroneopterin 3-triphosphate(4-) + 3 H2O → Dihydroneopterin + 2 H+ + 3 phosphate | cytosol | 3.1.3.1 | WP_001180884.1 or WP_001304842.1 or WKA_RS20440 | -
dihydroneopterin aldolase | Dihydroneopterin → 2-Amino-4-hydroxy-6-hydroxymethyl-7,8-dihydropteridine + glycolaldehyde | cytosol | 4.1.2.25 | 1169393.3.3241_7.peg | -
2-amino-4-hydroxy-6-hydroxymethyldihydropteridine diphosphokinase | 2-Amino-4-hydroxy-6-hydroxymethyl-7,8-dihydropteridine + ATP → 2-Amino-4-hydroxy-6-hydroxymethyl-7,8-dihydropteridine diphosphate + AMP + H+ | cytosol | 2.7.6.3 | 1169393.3.269.peg | -
Meso-diaminopimelate D-dehydrogenase | meso-2,6-Diaminoheptanedioate + H2O + NADP+ ⇌ H+ + L-2-Amino-6-oxopimelate + NADPH + Ammonium | cytosol | 1.4.1.16 | 1169393.3.2979.peg | -
Dihydroneopterin triphosphate pyrophosphatase | 7,8-dihydroneopterin 3-triphosphate(4-) + H2O → Dihydroneopterin monophosphate + H+ + Diphosphate | cytosol | 3.6.1.- | - | -
Dihydroneopterin monophosphate dephosphorylase | Dihydroneopterin monophosphate + H2O → Dihydroneopterin + phosphate | cytosol | 3.6.1.- | - | -
5-Formethyltetrahydrofolate Cyclo-Ligase | 5-formyltetrahydrofolate(2-) + ATP → ADP + 5,10-Methenyltetrahydrofolate + phosphate | cytosol | 6.3.3.2 | WP_000192752.1 or WKA_RS08545 | -
GTP 7, 8-8, 9-Dihydrolase | GTP + H2O → Formamidopyrimidine nucleoside triphosphate | cytosol | 3.5.4.16 | WKA_RS11895 or (WP_001065677.1 or WKA_RS04345) | -
Formamidopyrimidine Nucleoside Triphosphate 7, 8-8, 9-Dihydrolase | Formamidopyrimidine nucleoside triphosphate + H2O → 2,5-Diaminopyrimidine nucleoside triphosphate + Formate + H+ | cytosol | 3.5.4.16 | WKA_RS11895 or (WKA_RS04345 or WP_001065677.1) | -
GTP 7, 8-8, 9-Dihydrolase | 2,5-Diaminopyrimidine nucleoside triphosphate → 2,5-Diamino-6-(5-triphosphoryl-3,4-trihydroxy-2-oxopentyl)- amino-4-oxopyrimidine | cytosol | 3.5.4.16 | WKA_RS11895 or (WP_001065677.1 or WKA_RS04345) | -
2-Amino-4-Hydroxy-6- (Erythro-1, 2, 3-Trihydroxypropyl) Dihydropteridine Triphosphate 7, 8-8, 9-Dihydrolase | 7,8-dihydroneopterin 3-triphosphate(4-) + H2O → 2,5-Diamino-6-(5-triphosphoryl-3,4-trihydroxy-2-oxopentyl)- amino-4-oxopyrimidine | cytosol | 3.5.4.16 | WKA_RS11895 or (WKA_RS04345 or WP_001065677.1) | -

Genes: WP_000004425.1, WKA_RS06525, 1169393.3.1183.peg, 1169393.3.1903_22.peg, 1169393.3.3532_21.peg, WP_001180884.1, WP_001304842.1, WKA_RS20440, 1169393.3.2979.peg, WKA_RS14910, WP_000624375.1, WKA_RS22120, 1169393.3.164_12.peg, 1169393.3.2496_11_19.peg, 1169393.3.3241_7.peg, WP_000764731.1, WKA_RS07040, WP_000445243.1, 1169393.3.3352.peg, WKA_RS10385, WP_001028626.1, WKA_RS11125, WP_000192752.1, WKA_RS08545, WP_000555849.1, WKA_RS16365, 1169393.3.269.peg, WKA_RS02930, WP_000007515.1, WKA_RS19760, WKA_RS11895, WP_001065677.1, WKA_RS04345

Subsystem: Folate metabolism